D-Glutamine and D-glutamate metabolism in Prochlorococcus marinus (strain AS9601)
Subsystem of Path2Models BMID000000140632, a genome-scale metabolic model of Prochlorococcus marinus (strain AS9601). It holds 6 reactions and 5 genes.
The model assigns no subsystems; reactions are grouped by the KEGG pathway of their KEGG reaction, so a group may be only a fragment of its pathway. Arrows are two-way because the pipeline did not curate directions.

reaction | equation | compartment | EC | gene rule | PMID
MNXR5205_i: UDP-N-acetylmuramoyl-L-alanine:D-glutamate ligase(ADP-forming) | H(+) + ADP + phosphate + UDP-N-acetylmuramoyl-L-alanyl-D-glutamate(4-) ⇌ UDP-N-acetylmuramoyl-L-alaninate(3-) + ATP + D-glutamate | intracellular | 6.3.2.9 | A9601_15661 | -
MNXR31606_i: glutamate racemase | L-glutamate ⇌ D-glutamate | intracellular | 5.1.1.3 | A9601_06731 | -
MNXR55986_i: UDP-N-acetylmuramate:L-alanine ligase (ADP-forming) | H(+) + UDP-N-acetylmuramoyl-L-alaninate(3-) + ADP + phosphate ⇌ ATP + L-alanine zwitterion + UDP-N-acetyl-alpha-D-muramate | intracellular | 6.3.2.8 | A9601_00211 | -
MNXR32746_i: L-Glutamine amidohydrolase | H2O + L-glutamine zwitterion ⇌ NH4(+) + L-glutamate | intracellular | 1.4.1.13, 1.4.7.1, 3.5.1.2, 3.5.1.38, 4.3.3.6, 6.3.5.4, 6.3.5.5 | A9601_09401 | -
MNXR32818_i: L-glutamate:NAD+ oxidoreductase (deaminating) | H2O + NAD(+) + L-glutamate ⇌ H(+) + NADH(2-) + NH4(+) + 2-oxoglutarate | intracellular | 1.4.1.2, 1.4.1.3, 1.4.1.4 | A9601_07291 | -
MNXR33333_i: L-Glutamate:NADP+ oxidoreductase (deaminating) | H2O + NADP(+) + L-glutamate ⇌ H(+) + NH4(+) + 2-oxoglutarate + NADPH | intracellular | 1.4.1.13, 1.4.1.2, 1.4.1.3, 1.4.1.4 | A9601_07291 | -